# Cardiolipin Biosynthesis CL(i-13:0/i-18:0/i-12:0/i-17:0) (SMP0058968, PW059903)

Organism: Homo sapiens
Category: Disease

## Reactions and transport
1. NADH + Dihydroxyacetone phosphate + Hydrogen Ion => NAD + Glycerol 3-phosphate; catalyst: Glycerol-3-phosphate dehydrogenase [NAD(+)], cytoplasmic (GPD1)
2. Isotridecanoyl-CoA + Glycerol 3-phosphate => Coenzyme A + LPA(i-13:0/0:0); catalyst: Glycerol-3-phosphate acyltransferase 1, mitochondrial (GPAM)
3. LPA(i-13:0/0:0) + Isooctadecanoyl-CoA => Coenzyme A + PA(i-13:0/i-18:0); catalyst: 1-acyl-sn-glycerol-3-phosphate acyltransferase epsilon (AGPAT5)
4. Cytidine triphosphate + PA(i-13:0/i-18:0) => CDP-DG(i-13:0/i-18:0) + Pyrophosphate; catalyst: Phosphatidate cytidylyltransferase 2 (CDS2); EC 2.7.7.41
5. CDP-DG(i-13:0/i-18:0) + Glycerol 3-phosphate => Cytidine monophosphate + PGP(i-13:0/i-18:0); catalyst: CDP-diacylglycerol--glycerol-3-phosphate 3-phosphatidyltransferase, mitochondrial (PGS1); EC 2.7.8.5
6. PGP(i-13:0/i-18:0) + Water => PG(i-13:0/i-18:0) + Phosphate; catalyst: Phosphatidylglycerophosphatase and protein-tyrosine phosphatase 1 (PTPMT1)
7. CDP-DG(i-12:0/i-17:0) + PG(i-13:0/i-18:0) => Cytidine monophosphate + CL(i-13:0/i-18:0/i-12:0/i-17:0); catalyst: Cardiolipin synthase (CRLS1)

## Linked pathways
Glycolysis via Dihydroxyacetone phosphate

## Proteins
Phosphatidate cytidylyltransferase 2 (CDS2, O95674); Cardiolipin synthase (CRLS1, Q9UJA2); CDP-diacylglycerol--glycerol-3-phosphate 3-phosphatidyltransferase, mitochondrial (PGS1, Q32NB8); Glycerol-3-phosphate acyltransferase 1, mitochondrial (GPAM, Q9HCL2); Glycerol-3-phosphate dehydrogenase [NAD(+)], cytoplasmic (GPD1, P21695); Phosphatidylglycerophosphatase and protein-tyrosine phosphatase 1 (PTPMT1, Q8WUK0); 1-acyl-sn-glycerol-3-phosphate acyltransferase epsilon (AGPAT5, Q9NUQ2)

## Metabolites
CDP-DG(i-12:0/i-17:0); CDP-DG(i-13:0/i-18:0); CL(i-13:0/i-18:0/i-12:0/i-17:0); Coenzyme A; Cytidine monophosphate; Cytidine triphosphate; Dihydroxyacetone phosphate; Glycerol 3-phosphate; Hydrogen Ion; Isooctadecanoyl-CoA; Isotridecanoyl-CoA; LPA(i-13:0/0:0); NAD; NADH; PA(i-13:0/i-18:0); PG(i-13:0/i-18:0); PGP(i-13:0/i-18:0); Phosphate; Pyrophosphate; Water

## Summary
Cardiolipin (CL) is an important component of the inner mitochondrial membrane where it constitutes about 20% of the total lipid composition. It is essential for the optimal function of numerous enzymes that are involved in mitochondrial energy metabolism. (Wikipedia) Cardiolipin biosynthesis occurs mainly in the mitochondria, but there also exists an alternative synthesis route for CDP-diacylglycerol that takes place in the endoplasmic reticulum. This second route may supplement this pathway. All membrane-localized enzymes are coloured dark green in the image. First, dihydroxyacetone phosphate (or glycerone phosphate) from glycolysis is used by the cytosolic enzyme glycerol-3-phosphate dehydrogenase [NAD(+)] to synthesize sn-glycerol 3-phosphate. Second, the mitochondrial outer membrane enzyme glycerol-3-phosphate acyltransferase esterifies an acyl-group to the sn-1 position of sn-glycerol 3-phosphate to form 1-acyl-sn-glycerol 3-phosphate (lysophosphatidic acid or LPA). Third, the enzyme 1-acyl-sn-glycerol-3-phosphate acyltransferase converts LPA into phosphatidic acid (PA or 1,2-diacyl-sn-glycerol 3-phosphate) by esterifying an acyl-group to the sn-2 position of the glycerol backbone. PA is then transferred to the inner mitochondrial membrane to continue cardiolipin synthesis. Fourth, magnesium-dependent phosphatidate cytidylyltransferase catalyzes the conversion of PA into CDP-diacylglycerol. Fifth, CDP-diacylglycerol--glycerol-3-phosphate 3-phosphatidyltransferase synthesizes phosphatidylglycerophosphate (PGP). Sixth, phosphatidylglycerophosphatase and protein-tyrosine phosphatase dephosphorylates PGP to form phosphatidylglycerol (PG). Last, cardiolipin synthase catalyzes the synthesis of cardiolipin by transferring a phosphatidyl group from a second CDP-diacylglycerol to PG. It requires a divalent metal cation cofactor. Newly synthesized cardiolipins undergo remodeling, a process carried out by the enzyme tafazzin. A mutated tafazzin gene disrupts this post-synthetic remodeling and causes Barth syndrome (BTHS), an X-linked human disease (PMID: 16973164). BTHS patients seem to lack acyl specificity and consequently, many potential cardiolipin species can exist (PMID: 16226238).

## References
PMID 16678169, PMID 21173190, PMID 22409430, PMID 18238778, PMID 16460752, PMID 24549054, PMID 7772607, PMID 14702039, PMID 17974005